De Novo Triacylglycerol Biosynthesis TG(14:0/22:2(13Z,16Z)/22:6(4Z,7Z,10Z,13Z,16Z,19Z)) (SMP0064313, PW065323)

Organism: Mus musculus
Category: Metabolic
Propagated by homology from PW017581

Description
A triglyceride (TG, triacylglycerol, TAG, or triacylglyceride) is an ester derived from glycerol and three fatty acids. Triglycerides are the main constituents of body fat in humans and other animals, as well as vegetable fat. They are also present in the blood to enable the bidirectional transference of adipose fat and blood glucose from the liver, and are a major component of human skin oils (Wikipedia). De novo biosynthesis of triglycerides is also known as the phosphatidic acid pathway, and it is mainly associated with the liver and adipose tissue. All membrane-localized enzymes are coloured dark green in the image. First, dihydroxyacetone phosphate (or glycerone phosphate) from glycolysis is used by the cytosolic enzyme glycerol-3-phosphate dehydrogenase [NAD(+)] to synthesize sn-glycerol 3-phosphate. Second, the mitochondrial outer membrane enzyme glycerol-3-phosphate acyltransferase esterifies an acyl-group to the sn-1 position of sn-glycerol 3-phosphate to form 1-acyl-sn-glycerol 3-phosphate (lysophosphatidic acid or LPA). The next three steps are localized to the endoplasmic reticulum membrane. The enzyme 1-acyl-sn-glycerol-3-phosphate acyltransferase converts LPA into phosphatidic acid (1,2-diacyl-sn-glycerol 3-phosphate) by esterifying an acyl-group to the sn-2 position of the glycerol backbone. Next, magnesium-dependent phosphatidate phosphatase catalyzes the conversion of phosphatidic acid into diacylglycerol. Last, the enzyme diacylglycerol O-acyltransferase synthesizes triacylglycerol from diacylglycerol and a fatty acyl-CoA.

Reactions and transport
1. NADH + Dihydroxyacetone phosphate + Hydrogen Ion => NAD + Glycerol 3-phosphate; enzyme: Glycerol-3-phosphate dehydrogenase [NAD(+)], cytoplasmic (Gpd1)
2. Tetradecanoyl-CoA + Glycerol 3-phosphate => Coenzyme A + LPA(14:0/0:0); enzyme: Glycerol-3-phosphate acyltransferase 1, mitochondrial (Gpam)
3. Transport: LPA(14:0/0:0) [Mitochondrial Outer Membrane] => LPA(14:0/0:0) [Endoplasmic Reticulum Membrane]
4. LPA(14:0/0:0) + Docosadienoyl-CoA => Coenzyme A + PA(14:0/22:2(13Z,16Z)); enzyme: 1-acyl-sn-glycerol-3-phosphate acyltransferase beta (Agpat2)
5. Water + PA(14:0/22:2(13Z,16Z)) => Phosphate + DG(14:0/22:2(13Z,16Z)/0:0); enzyme: Phosphatidate phosphatase LPIN1 (Lpin1)
6. Docosahexaenoyl-CoA + DG(14:0/22:2(13Z,16Z)/0:0) => Coenzyme A + TG(14:0/22:2(13Z,16Z)/22:6(4Z,7Z,10Z,13Z,16Z,19Z)); enzyme: Diacylglycerol O-acyltransferase 1 (Dgat1)

Linked pathways
Glycolysis via Dihydroxyacetone phosphate

Proteins
Diacylglycerol O-acyltransferase 1 (Dgat1, Q9Z2A7); Glycerol-3-phosphate acyltransferase 1, mitochondrial (Gpam, Q61586); Phosphatidate phosphatase LPIN1 (Lpin1, Q91ZP3); 1-acyl-sn-glycerol-3-phosphate acyltransferase beta (Agpat2, Q8K3K7); Glycerol-3-phosphate dehydrogenase [NAD(+)], cytoplasmic (Gpd1, P13707)

Metabolites
Coenzyme A; DG(14:0/22:2(13Z,16Z)/0:0); Dihydroxyacetone phosphate; Docosadienoyl-CoA; Docosahexaenoyl-CoA; Glycerol 3-phosphate; Hydrogen Ion; LPA(14:0/0:0); NAD; NADH; PA(14:0/22:2(13Z,16Z)); Phosphate; TG(14:0/22:2(13Z,16Z)/22:6(4Z,7Z,10Z,13Z,16Z,19Z)); Tetradecanoyl-CoA; Water

References
PMID 8944226